Cationic antimicrobial peptide (CAMP) resistance - Citrobacter freundii complex sp. CFNIH3
KEGG pathway cfq01503
Organism: Citrobacter freundii complex sp. CFNIH3 (Prokaryotes > Bacteria > Enterobacteria > Citrobacter)
Genes are placed on KEGG's reference pathway by orthology. The organism may not use every step.
Class: Human Diseases > Drug resistance: antimicrobial

[Interactions and regulation (reference wiring, genes placed by orthology)]
- C18G peptide activates C2U38_14505 [phoQ].
- C2U38_14505 [phoQ] activates phoP.
- phoP induces expression of pagp, C2U38_16785 [arnB], C2U38_16790 [arnC], C2U38_16795 [arnA], C2U38_16800 [arnD], C2U38_16805 [arnT], C2U38_16810 [arnE] and C2U38_16815 [arnF].
- C2U38_23520 [basS] activates C2U38_23515 [basR].
- C2U38_23515 [basR] induces expression of C2U38_16785 [arnB], C2U38_16790 [arnC], C2U38_16795 [arnA], C2U38_16800 [arnD], C2U38_16805 [arnT], C2U38_16810 [arnE], C2U38_16815 [arnF] and C2U38_23510 [eptA].
- C2U38_11280 [sapA] binds sapB.
- sapD binds sapB.
- sapF binds sapC.
- C2U38_04295 [cutF] activates C2U38_24955 [cpxA].
- C2U38_24955 [cpxA] activates C2U38_24950 [cpxR].
- C2U38_24950 [cpxR] induces expression of amiC/C2U38_01905 [amiABC]/C2U38_17955 [amiABC], C2U38_08265 [ldtA_B_C_E] group (C2U38_08265 [ldtA_B_C_E], C2U38_09705 [ldtA_B_C_E], C2U38_13195 [ldtA_B_C_E], C2U38_15185 [ldtA_B_C_E]), C2U38_04145 [degP], C2U38_09065 [dsbA]/C2U38_25295 [dsbA], C2U38_01080 [PPIA] and C2U38_12250 [marA].
- C2U38_12250 [marA] induces expression of C2U38_05945 [acrA], C2U38_05940 [acrB] and C2U38_21785 [tolC].
- C2U38_05945 [acrA] binds C2U38_05940 [acrB].
- The complex of C2U38_05945 [acrA] + C2U38_05940 [acrB] binds C2U38_21785 [tolC].
- C2U38_04235 [lpxA] activates KDO2-lipid A.

[Genes]
- C2U38_14505: two-component system sensor histidine kinase PhoQ [K07637; EC 2.7.13.3]
- phoP (C2U38_14500): two-component system response regulator PhoP [K07660]
- C2U38_00155: kdo(2)-lipid A phosphoethanolamine 7''-transferase [K12975; EC 2.7.8.42]
- pagp (C2U38_07095): lipid IV(A) palmitoyltransferase PagP [K12973; EC 2.3.1.251]
- C2U38_16785: UDP-4-amino-4-deoxy-L-arabinose aminotransferase [K07806; EC 2.6.1.87]
- C2U38_16790: undecaprenyl-phosphate 4-deoxy-4-formamido-L-arabinose transferase [K10012; EC 2.4.2.53]
- C2U38_16795: bifunctional UDP-glucuronic acid oxidase/UDP-4-amino-4-deoxy-L-arabinose formyltransferase [K10011; EC 2.1.2.13, 1.1.1.305]
- C2U38_16800: 4-deoxy-4-formamido-L-arabinose-phosphoundecaprenol deformylase [K13014; EC 3.5.1.-]
- C2U38_16805: lipid IV(A) 4-amino-4-deoxy-L-arabinosyltransferase [K07264; EC 2.4.2.43]
- C2U38_16810: 4-amino-4-deoxy-L-arabinose-phospho-UDP flippase [K12962]
- C2U38_16815: 4-amino-4-deoxy-L-arabinose-phospho-UDP flippase [K12963]
- C2U38_23520: two-component system sensor histidine kinase BasS [K07643; EC 2.7.13.3]
- C2U38_23515: two-component system response regulator BasR [K07771]
- C2U38_23510: phosphoethanolamine transferase EptA [K03760; EC 2.7.8.43]
- C2U38_11280: peptide ABC transporter substrate-binding protein SapA [K19226]
- sapB (C2U38_11275): peptide ABC transporter permease SapB [K19227]
- sapC (C2U38_11270): peptide ABC transporter permease SapC [K19228]
- sapD (C2U38_11265): peptide ABC transporter ATP-binding protein SapD [K19229]
- sapF (C2U38_11260): peptide ABC transporter ATP-binding protein SapF [K19230]
- C2U38_04295: copper homeostasis/adhesion lipoprotein NlpE [K06079]
- C2U38_24955: two-component system sensor histidine kinase CpxA [K07640; EC 2.7.13.3]
- C2U38_24950: DNA-binding response regulator [K07662]
- C2U38_01905: N-acetylmuramoyl-L-alanine amidase AmiB [K01448; EC 3.5.1.28]
- C2U38_17955: N-acetylmuramoyl-L-alanine amidase AmiA [K01448; EC 3.5.1.28]
- amiC (C2U38_20315): N-acetylmuramoyl-L-alanine amidase [K01448; EC 3.5.1.28]
- C2U38_08265: L,D-transpeptidase [K19236]
- C2U38_09705: LysM peptidoglycan-binding domain-containing protein [K19236]
- C2U38_13195: murein L,D-transpeptidase [K19236]
- C2U38_15185: L,D-transpeptidase [K19236]
- C2U38_04145: serine endoprotease DegQ [K04771; EC 3.4.21.107]
- C2U38_09065: thiol:disulfide interchange protein DsbA [K03673; EC 1.8.4.15]
- C2U38_25295: thiol:disulfide interchange protein DsbA [K03673; EC 1.8.4.15]
- C2U38_01080: peptidylprolyl isomerase A [K03767; EC 5.2.1.8]
- C2U38_12250: MDR efflux pump AcrAB transcriptional activator MarA [K13632]
- C2U38_05945: MexE family multidrug efflux RND transporter periplasmic adaptor subunit [K03585]
- C2U38_05940: multidrug efflux RND transporter permease subunit [K18138]
- C2U38_21785: outer membrane channel protein TolC [K12340]
- C2U38_04235: acyl-ACP--UDP-N-acetylglucosamine O-acyltransferase [K00677; EC 2.3.1.129]
